One subsystem of Model Exported from COBRA Toolbox (emilpaulitz/PCM), a genome-scale metabolic model of an organism or community that the file does not name: 10 reactions and 2 genes.

1. Phosphoglucomutase, EC 5.4.2.2
   beta-D-glucose 6-phosphate + 0.0395638 prot_G01274 → Glucose 1-phosphate  (chloroplast)
   Genes: ATTul_0_5G50380

2. Phosphoglucomutase (reversible), EC 5.4.2.2
   Glucose 1-phosphate + 0.11664 prot_G01274 → beta-D-glucose 6-phosphate  (chloroplast)
   Genes: ATTul_0_5G50380

3. UDP-glucose:alpha-D-galactose-1-phosphate uridylyltransferase (reversible), EC 2.7.7.12
   UDP-alpha-D-galactose + 2 H+, proton + Glucose 1-phosphate + 0.447474 prot_standard → UDP-Glucose + alpha-D-Galactose 1-phosphate  (chloroplast)
   Note: Evidence and GPR from Uniprot or BRENDA

4. UDP-glucose:alpha-D-galactose-1-phosphate uridylyltransferase, EC 2.7.7.12
   UDP-Glucose + alpha-D-Galactose 1-phosphate + 0.447474 prot_standard → UDP-alpha-D-galactose + 2 H+, proton + Glucose 1-phosphate  (chloroplast)
   Note: Evidence and GPR from Uniprot or BRENDA

5. UDPG epimerase (reversible), EC 5.1.3.2
   UDP-alpha-D-galactose + 0.17798 prot_G00474 → UDP-Glucose  (chloroplast)
   Genes: ATTul_0_2G37910

6. UDPG epimerase, EC 5.1.3.2
   UDP-Glucose + 0.17798 prot_G00474 → UDP-alpha-D-galactose  (chloroplast)
   Genes: ATTul_0_2G37910

7. ATP:alpha-D-galactose 1-phosphotransferase, EC 2.7.1.6
   Adenosine 5-triphosphate + H+, proton + alpha-D-Galactose + 0.447474 prot_standard → Adenosine 5-diphosphate + alpha-D-Galactose 1-phosphate  (chloroplast)
   Note: Evidence and GPR from Uniprot or BRENDA

8. ATP:alpha-D-galactose 1-phosphotransferase (reversible), EC 2.7.1.6
   Adenosine 5-diphosphate + alpha-D-Galactose 1-phosphate + 0.447474 prot_standard → Adenosine 5-triphosphate + H+, proton + alpha-D-Galactose  (chloroplast)
   Note: Evidence and GPR from Uniprot or BRENDA

9. alpha-D-glucose 1,6-phosphomutase, EC 5.4.2.2
   2 H+, proton + Glucose 1-phosphate + 0.11664 prot_G01274 → D-Glucose 6-phosphate  (chloroplast)
   Genes: ATTul_0_5G50380

10. alpha-D-glucose 1,6-phosphomutase (reversible), EC 5.4.2.2
   D-Glucose 6-phosphate + 0.0395638 prot_G01274 → 2 H+, proton + Glucose 1-phosphate  (chloroplast)
   Genes: ATTul_0_5G50380

Subsystem: MetaCyc:D-galactose degradation I (Leloir pathway)